One subsystem of Model Exported from COBRA Toolbox (emilpaulitz/PCM), a genome-scale metabolic model of an organism or community that the file does not name: 5 reactions and 5 genes.

1. D-glucose-6-phosphate:NADP+ 1-oxidoreductase, EC 1.1.1.49
   Nicotinamide adenine dinucleotide phosphate + D-Glucose 6-phosphate => Nicotinamide adenine dinucleotide phosphate - reduced + 3 H+, proton + Glucono-delta-lactone-6-phosphate  (chloroplast)
   Genes: ATBla_1_1G18270

2. 6-Phosphogluconolactonase, EC 3.1.1.31
   H2O, water + Glucono-delta-lactone-6-phosphate => H+, proton + 6-Phospho-D-gluconate  (chloroplast)
   Genes: ATBla_1_5G31270
   KEGG R02035

3. D-glucose-6-phosphate:NADP+ 1-oxidoreductase, EC 1.1.1.49
   Nicotinamide adenine dinucleotide phosphate + D-Glucose 6-phosphate => Nicotinamide adenine dinucleotide phosphate - reduced + 3 H+, proton + Glucono-delta-lactone-6-phosphate  (chloroplast)
   Genes: ATBla_1_1G32530

4. D-glucose-6-phosphate:NADP+ 1-oxidoreductase, EC 1.1.1.49
   Nicotinamide adenine dinucleotide phosphate + D-Glucose 6-phosphate => Nicotinamide adenine dinucleotide phosphate - reduced + 3 H+, proton + Glucono-delta-lactone-6-phosphate  (chloroplast)
   Genes: ATBla_1_5G21040

5. D-glucose-6-phosphate:NADP+ 1-oxidoreductase, EC 1.1.1.49
   Nicotinamide adenine dinucleotide phosphate + D-Glucose 6-phosphate => Nicotinamide adenine dinucleotide phosphate - reduced + 3 H+, proton + Glucono-delta-lactone-6-phosphate  (chloroplast)
   Genes: ATBla_1_5G36060

Subsystem: MetaCyc:pentose phosphate pathway (oxidative branch) I